One subsystem of Model Exported from COBRA Toolbox (emilpaulitz/PCM), a genome-scale metabolic model of an organism or community that the file does not name: 8 reactions and 2 genes.

1. ATP:pyridoxal 5'-phosphotransferase, EC 2.7.1.35
   Adenosine 5-triphosphate + H+, proton + Pyridoxal + 0.447002 prot_standard => Adenosine 5-diphosphate + Pyridoxal phosphate  (chloroplast)
   Rhea 10224, 10225; KEGG R00174; MetaNetX MNXR103361
   Note: Imported from aragem model, gpr from Uniprot

2. pyridoxamine-5'-phosphate:oxygen oxidoreductase (deaminating), EC 1.4.3.5
   H2O, water + O2, oxygen + H+, proton + Pyridoxamine phosphate + 0.499798 prot_Q9LTX3 => Pyridoxal phosphate + Hydrogen peroxide + Ammonia  (chloroplast)
   Genes: At5g49970
   Rhea 15817, 15818; KEGG R00277; MetaNetX MNXR103355
   Note: Imported from aragem model, gpr from Uniprot

3. pyridoxine 5'-phosphate:oxygen oxidoreductase, EC 1.4.3.5
   O2, oxygen + Pyridoxine phosphate + 0.499798 prot_Q9LTX3 => Pyridoxal phosphate + Hydrogen peroxide  (chloroplast)
   Genes: At5g49970
   Rhea 15149, 15150; KEGG R00278; MetaNetX MNXR102438
   Note: Imported from aragem model, gpr from Uniprot

4. pyridoxine:NADP+ 4-oxidoreductase, EC 1.1.1.65
   NADP+ + Pyridoxine + 3.7271 prot_Q56Y42 => NADPH + H+, proton + Pyridoxal  (chloroplast)
   Genes: At5g53580
   Rhea 16129, 16130; KEGG R01708; MetaNetX MNXR103366
   Note: Imported from aragem model, gpr from Uniprot

5. pyridoxine:NADP+ 4-oxidoreductase (reversible), EC 1.1.1.65
   NADPH + H+, proton + Pyridoxal + 0.756709 prot_Q56Y42 => NADP+ + Pyridoxine  (chloroplast)
   Genes: At5g53580
   Rhea 16129, 16130; KEGG R01708; MetaNetX MNXR103366
   Note: Imported from aragem model, gpr from Uniprot

6. ATP:pyridoxine 5'-phosphotransferase, EC 2.7.1.35
   Adenosine 5-triphosphate + H+, proton + Pyridoxine + 0.447002 prot_standard => Adenosine 5-diphosphate + Pyridoxine phosphate  (chloroplast)
   Rhea 25108, 25109; KEGG R01909; MetaNetX MNXR103362
   Note: Imported from aragem model, gpr from Uniprot

7. pyridoxine-5'-phosphate phosphohydrolase, EC 3.1.3.74
   H2O, water + Pyridoxine phosphate + 0.447002 prot_standard => Orthophosphate + 2 H+, proton + Pyridoxine  (chloroplast)
   Rhea 25112, 25113; KEGG R01911; MetaNetX MNXR102440
   Note: Imported from aragem model, gpr from Uniprot

8. ATP:pyridoxal 5'-phosphotransferase, EC 2.7.1.35
   Adenosine 5-triphosphate + H+, proton + Pyridoxamine + 0.447002 prot_standard => Adenosine 5-diphosphate + Pyridoxamine phosphate  (chloroplast)
   Rhea 25104, 25105; KEGG R02493; MetaNetX MNXR103357
   Note: Imported from aragem model, gpr from Uniprot

Genes: At5g49970, At5g53580

Subsystem: MetaCyc:pyridoxal 5'-phosphate salvage II (plants)